# Biosynthesis of secondary metabolites - Helicobacter heilmannii (part 1 of 2)
KEGG pathway hhm01110
Organism: Helicobacter heilmannii (Prokaryotes > Bacteria > Campylobacterota > Helicobacter)
Genes are placed on KEGG's reference pathway by orthology. The organism may not use every step.
Class: Pathway map

## Heme biosynthesis, plants and bacteria, glutamate => heme (module M00121, complete in this genome)
1. L-Glutamate <=> L-Glutamyl-tRNA(Glu). tRNA(Glu) + L-Glutamate + ATP <=> L-Glutamyl-tRNA(Glu) + Diphosphate + AMP (R05578, EC 6.1.1.17). Catalysed by glutamyl-tRNA synthetase: BN341_19000, BN341_5090.
2. L-Glutamyl-tRNA(Glu) <=> (S)-4-Amino-5-oxopentanoate. L-Glutamyl-tRNA(Glu) + NADPH + H+ <=> (S)-4-Amino-5-oxopentanoate + tRNA(Glu) + NADP+ (R04109, EC 1.2.1.70). Catalysed by glutamyl-tRNA reductase: BN341_850.
3. (S)-4-Amino-5-oxopentanoate <=> 5-Aminolevulinate. 5-Aminolevulinate <=> (S)-4-Amino-5-oxopentanoate (R02272, EC 5.4.3.8). Catalysed by glutamate-1-semialdehyde 2,1-aminomutase: BN341_10610.
4. 5-Aminolevulinate <=> Porphobilinogen. 2 5-Aminolevulinate <=> Porphobilinogen + 2 H2O (R00036, EC 4.2.1.24). Catalysed by porphobilinogen synthase: BN341_12470.
5. Porphobilinogen <=> Hydroxymethylbilane. 4 Porphobilinogen + H2O <=> Hydroxymethylbilane + 4 Ammonia (R00084, EC 2.5.1.61). Catalysed by hydroxymethylbilane synthase: BN341_880.
6. Hydroxymethylbilane <=> Uroporphyrinogen III. Hydroxymethylbilane <=> Uroporphyrinogen III + H2O (R03165, EC 4.2.1.75). Catalysed by uroporphyrinogen-III synthase: BN341_9580, BN341_9610.
7. Uroporphyrinogen III <=> Coproporphyrinogen III. Uroporphyrinogen III <=> Coproporphyrinogen III + 4 CO2 (R03197, EC 4.1.1.37). Catalysed by uroporphyrinogen decarboxylase: BN341_2040.
8. Coproporphyrinogen III <=> Protoporphyrinogen IX. Coproporphyrinogen III + 2 S-Adenosyl-L-methionine <=> Protoporphyrinogen IX + 2 CO2 + 2 L-Methionine + 2 5'-Deoxyadenosine (R06895, EC 1.3.98.3). Catalysed by oxygen-independent coproporphyrinogen III oxidase: BN341_420.
9. Protoporphyrinogen IX => Protoporphyrin. Protoporphyrinogen IX + 3 Acceptor <=> Protoporphyrin + 3 Reduced acceptor (R12605, EC 1.3.99.-). Catalysed by protoporphyrinogen IX oxidase: BN341_11960.
10. Protoporphyrin <=> Heme. Protoporphyrin + Fe2+ <=> Heme + 2 H+ (R00310, EC 4.98.1.1). Catalysed by protoporphyrin/coproporphyrin ferrochelatase: BN341_19560.

## Shikimate pathway, phosphoenolpyruvate + erythrose-4P => chorismate (module M00022, complete in this genome)
1. Phosphoenolpyruvate + D-Erythrose 4-phosphate <=> 2-Dehydro-3-deoxy-D-arabino-heptonate 7-phosphate. Phosphoenolpyruvate + D-Erythrose 4-phosphate + H2O <=> 2-Dehydro-3-deoxy-D-arabino-heptonate 7-phosphate + Orthophosphate (R01826, EC 2.5.1.54). Catalysed by 3-deoxy-7-phosphoheptulonate synthase: BN341_13600.
2. 2-Dehydro-3-deoxy-D-arabino-heptonate 7-phosphate <=> 3-Dehydroquinate. 2-Dehydro-3-deoxy-D-arabino-heptonate 7-phosphate <=> 3-Dehydroquinate + Orthophosphate (R03083, EC 4.2.3.4). Catalysed by 3-dehydroquinate synthase: BN341_10840.
3. 3-Dehydroquinate <=> 3-Dehydroshikimate. 3-Dehydroquinate <=> 3-Dehydroshikimate + H2O (R03084, EC 4.2.1.10). Catalysed by 3-dehydroquinate dehydratase II: BN341_14630.
4. 3-Dehydroshikimate <=> Shikimate. Shikimate + NADP+ <=> 3-Dehydroshikimate + NADPH + H+ (R02413, EC 1.1.1.25). Catalysed by shikimate dehydrogenase: BN341_14000.
5. Shikimate <=> Shikimate 3-phosphate. ATP + Shikimate <=> ADP + Shikimate 3-phosphate (R02412, EC 2.7.1.71). Catalysed by shikimate kinase: BN341_1310, BN341_1330.
6. Shikimate 3-phosphate <=> 5-O-(1-Carboxyvinyl)-3-phosphoshikimate. Phosphoenolpyruvate + Shikimate 3-phosphate <=> Orthophosphate + 5-O-(1-Carboxyvinyl)-3-phosphoshikimate (R03460, EC 2.5.1.19). Catalysed by 3-phosphoshikimate 1-carboxyvinyltransferase: BN341_11770.
7. 5-O-(1-Carboxyvinyl)-3-phosphoshikimate <=> Chorismate. 5-O-(1-Carboxyvinyl)-3-phosphoshikimate <=> Chorismate + Orthophosphate (R01714, EC 4.2.3.5). Catalysed by chorismate synthase: BN341_400.

## Tryptophan biosynthesis, chorismate => tryptophan (module M00023, complete in this genome)
1. Chorismate <=> Anthranilate. Chorismate + Ammonia <=> Anthranilate + Pyruvate + H2O (R00985, EC 4.1.3.27). Catalysed by anthranilate synthase component I: BN341_100; anthranilate synthase component II: BN341_110. Alternatively: Chorismate + L-Glutamine <=> Anthranilate + Pyruvate + L-Glutamate (R00986, EC 4.1.3.27). Catalysed by anthranilate synthase component I: BN341_100; anthranilate synthase component II: BN341_110.
2. Anthranilate <=> N-(5-Phospho-D-ribosyl)anthranilate. N-(5-Phospho-D-ribosyl)anthranilate + Diphosphate <=> Anthranilate + 5-Phospho-alpha-D-ribose 1-diphosphate (R01073, EC 2.4.2.18). Catalysed by anthranilate phosphoribosyltransferase: BN341_5210.
3. N-(5-Phospho-D-ribosyl)anthranilate <=> 1-(2-Carboxyphenylamino)-1-deoxy-D-ribulose 5-phosphate (R03509, EC 5.3.1.24). Catalysed by indole-3-glycerol phosphate synthase / phosphoribosylanthranilate isomerase: BN341_5200.
4. 1-(2-Carboxyphenylamino)-1-deoxy-D-ribulose 5-phosphate <=> Indoleglycerol phosphate. 1-(2-Carboxyphenylamino)-1-deoxy-D-ribulose 5-phosphate <=> Indoleglycerol phosphate + CO2 + H2O (R03508, EC 4.1.1.48). Catalysed by indole-3-glycerol phosphate synthase: BN341_12890; indole-3-glycerol phosphate synthase / phosphoribosylanthranilate isomerase: BN341_5200.
5. Indoleglycerol phosphate <=> L-Tryptophan. L-Serine + Indoleglycerol phosphate <=> L-Tryptophan + D-Glyceraldehyde 3-phosphate + H2O (R02722, EC 4.2.1.20). Catalysed by tryptophan synthase alpha chain: BN341_4070; tryptophan synthase beta chain: BN341_5190.

## Cysteine biosynthesis, serine => cysteine (module M00021, complete in this genome)
1. L-Serine <=> O-Acetyl-L-serine. L-Serine + Acetyl-CoA <=> O-Acetyl-L-serine + CoA (R00586, EC 2.3.1.30). Catalysed by serine O-acetyltransferase: BN341_5380.
2. O-Acetyl-L-serine + Hydrogen sulfide <=> L-Cysteine. O-Acetyl-L-serine + Hydrogen sulfide <=> L-Cysteine + Acetate (R00897, EC 2.5.1.47). Catalysed by cysteine synthase: BN341_5390, BN341_5400, BN341_5940.

## Riboflavin biosynthesis, plants and bacteria, GTP => riboflavin/FMN/FAD (module M00125, partly present)
1. GTP <=> 2,5-Diamino-6-(5-phospho-D-ribosylamino)pyrimidin-4(3H)-one. GTP + 4 H2O <=> Formate + 2,5-Diamino-6-(5-phospho-D-ribosylamino)pyrimidin-4(3H)-one + 2 Orthophosphate (R00425, EC 3.5.4.25). Catalysed by GTP cyclohydrolase II: BN341_6790; 3,4-dihydroxy 2-butanone 4-phosphate synthase / GTP cyclohydrolase II: BN341_15940.
2. 2,5-Diamino-6-(5-phospho-D-ribosylamino)pyrimidin-4(3H)-one <=> 5-Amino-6-(5'-phosphoribosylamino)uracil. 2,5-Diamino-6-(5-phospho-D-ribosylamino)pyrimidin-4(3H)-one + H2O <=> 5-Amino-6-(5'-phosphoribosylamino)uracil + Ammonia (R03459, EC 3.5.4.26). Catalysed by diaminohydroxyphosphoribosylaminopyrimidine deaminase / 5-amino-6-(5-phosphoribosylamino)uracil reductase: BN341_11430.
3. 5-Amino-6-(5'-phosphoribosylamino)uracil <=> 5-Amino-6-(5'-phospho-D-ribitylamino)uracil. 5-Amino-6-(5'-phospho-D-ribitylamino)uracil + NADP+ <=> 5-Amino-6-(5'-phosphoribosylamino)uracil + NADPH + H+ (R03458, EC 1.1.1.193). Catalysed by diaminohydroxyphosphoribosylaminopyrimidine deaminase / 5-amino-6-(5-phosphoribosylamino)uracil reductase: BN341_11430.
4. 5-Amino-6-(5'-phospho-D-ribitylamino)uracil <=> 5-Amino-6-(1-D-ribitylamino)uracil. Reaction R07280. No gene is listed for this step.
5. New starting compound: D-Ribulose 5-phosphate <=> L-3,4-Dihydroxybutan-2-one 4-phosphate. D-Ribulose 5-phosphate <=> L-3,4-Dihydroxybutan-2-one 4-phosphate + Formate (R07281, EC 4.1.99.12). Catalysed by 3,4-dihydroxy 2-butanone 4-phosphate synthase / GTP cyclohydrolase II: BN341_15940.
6. 5-Amino-6-(1-D-ribitylamino)uracil + L-3,4-Dihydroxybutan-2-one 4-phosphate <=> 6,7-Dimethyl-8-(D-ribityl)lumazine. 5-Amino-6-(1-D-ribitylamino)uracil + L-3,4-Dihydroxybutan-2-one 4-phosphate <=> 6,7-Dimethyl-8-(D-ribityl)lumazine + 2 H2O + Orthophosphate (R04457, EC 2.5.1.78). Catalysed by 6,7-dimethyl-8-ribityllumazine synthase: BN341_17990.
7. 6,7-Dimethyl-8-(D-ribityl)lumazine <=> Riboflavin. 2 6,7-Dimethyl-8-(D-ribityl)lumazine <=> Riboflavin + 5-Amino-6-(1-D-ribitylamino)uracil (R00066, EC 2.5.1.9). Catalysed by riboflavin synthase: BN341_16180.
8. Riboflavin <=> FMN. ATP + Riboflavin <=> ADP + FMN (R00549, EC 2.7.1.26). Catalysed by riboflavin kinase / FMN adenylyltransferase: BN341_6630.
9. FMN <=> FAD. ATP + FMN <=> Diphosphate + FAD (R00161, EC 2.7.7.2). Catalysed by riboflavin kinase / FMN adenylyltransferase: BN341_6630.

## C5 isoprenoid biosynthesis, non-mevalonate pathway (module M00096, partly present)
1. D-Glyceraldehyde 3-phosphate + Pyruvate <=> 1-Deoxy-D-xylulose 5-phosphate. Pyruvate + D-Glyceraldehyde 3-phosphate <=> 1-Deoxy-D-xylulose 5-phosphate + CO2 (R05636, EC 2.2.1.7). Catalysed by 1-deoxy-D-xylulose-5-phosphate synthase: BN341_12620.
2. 1-Deoxy-D-xylulose 5-phosphate <=> 2-C-Methyl-D-erythritol 4-phosphate. 2-C-Methyl-D-erythritol 4-phosphate + NADP+ <=> 1-Deoxy-D-xylulose 5-phosphate + NADPH + H+ (R05688, EC 1.1.1.267). Catalysed by 1-deoxy-D-xylulose-5-phosphate reductoisomerase: BN341_15870.
3. 2-C-Methyl-D-erythritol 4-phosphate <=> 4-(Cytidine 5'-diphospho)-2-C-methyl-D-erythritol. 2-C-Methyl-D-erythritol 4-phosphate + CTP <=> 4-(Cytidine 5'-diphospho)-2-C-methyl-D-erythritol + Diphosphate (R05633, EC 2.7.7.60). Catalysed by 2-C-methyl-D-erythritol 4-phosphate cytidylyltransferase / 2-C-methyl-D-erythritol 2,4-cyclodiphosphate synthase: BN341_15760.
4. 4-(Cytidine 5'-diphospho)-2-C-methyl-D-erythritol <=> 2-Phospho-4-(cytidine 5'-diphospho)-2-C-methyl-D-erythritol. 4-(Cytidine 5'-diphospho)-2-C-methyl-D-erythritol + ATP <=> 2-Phospho-4-(cytidine 5'-diphospho)-2-C-methyl-D-erythritol + ADP (R05634, EC 2.7.1.148). Catalysed by 4-diphosphocytidyl-2-C-methyl-D-erythritol kinase: BN341_9360.
5. 2-Phospho-4-(cytidine 5'-diphospho)-2-C-methyl-D-erythritol <=> 2-C-Methyl-D-erythritol 2,4-cyclodiphosphate. 2-Phospho-4-(cytidine 5'-diphospho)-2-C-methyl-D-erythritol <=> 2-C-Methyl-D-erythritol 2,4-cyclodiphosphate + CMP (R05637, EC 4.6.1.12). Catalysed by 2-C-methyl-D-erythritol 4-phosphate cytidylyltransferase / 2-C-methyl-D-erythritol 2,4-cyclodiphosphate synthase: BN341_15760.
6. 2-C-Methyl-D-erythritol 2,4-cyclodiphosphate <=> 1-Hydroxy-2-methyl-2-butenyl 4-diphosphate. 2-C-Methyl-D-erythritol 2,4-cyclodiphosphate + 2 Reduced ferredoxin <=> 1-Hydroxy-2-methyl-2-butenyl 4-diphosphate + H2O + 2 Oxidized ferredoxin (R08689, EC 1.17.7.1). Catalysed by (E)-4-hydroxy-3-methylbut-2-enyl-diphosphate synthase: BN341_7560. Alternatively: 1-Hydroxy-2-methyl-2-butenyl 4-diphosphate + H2O + Oxidized flavodoxin <=> 2-C-Methyl-D-erythritol 2,4-cyclodiphosphate + Reduced flavodoxin (R10859, EC 1.17.7.3). Catalysed by (E)-4-hydroxy-3-methylbut-2-enyl-diphosphate synthase: BN341_7560.
7. 1-Hydroxy-2-methyl-2-butenyl 4-diphosphate <=> Isopentenyl diphosphate. 1-Hydroxy-2-methyl-2-butenyl 4-diphosphate + 2 Reduced ferredoxin + 2 H+ <=> Isopentenyl diphosphate + 2 Oxidized ferredoxin + H2O (R05884, EC 1.17.7.4). Catalysed by 4-hydroxy-3-methylbut-2-en-1-yl diphosphate reductase: BN341_11750.
8. Isopentenyl diphosphate <=> Dimethylallyl diphosphate. Reaction R01123. No gene is listed for this step.

## Lysine biosynthesis, DAP aminotransferase pathway, aspartate => lysine (module M00527, partly present)
1. L-Aspartate <=> 4-Phospho-L-aspartate. ATP + L-Aspartate <=> ADP + 4-Phospho-L-aspartate (R00480, EC 2.7.2.4). Catalysed by aspartate kinase: BN341_12950.
2. 4-Phospho-L-aspartate <=> L-Aspartate 4-semialdehyde. L-Aspartate 4-semialdehyde + Orthophosphate + NADP+ <=> 4-Phospho-L-aspartate + NADPH + H+ (R02291, EC 1.2.1.11). Catalysed by aspartate-semialdehyde dehydrogenase: BN341_2250.
3. L-Aspartate 4-semialdehyde <=> (2S,4S)-4-Hydroxy-2,3,4,5-tetrahydrodipicolinate. L-Aspartate 4-semialdehyde + Pyruvate <=> (2S,4S)-4-Hydroxy-2,3,4,5-tetrahydrodipicolinate + H2O (R10147, EC 4.3.3.7). Catalysed by 4-hydroxy-tetrahydrodipicolinate synthase: BN341_13860.
4. (2S,4S)-4-Hydroxy-2,3,4,5-tetrahydrodipicolinate <=> 2,3,4,5-Tetrahydrodipicolinate. 2,3,4,5-Tetrahydrodipicolinate + NAD+ + H2O <=> (2S,4S)-4-Hydroxy-2,3,4,5-tetrahydrodipicolinate + NADH + H+ (R04198, EC 1.17.1.8). Catalysed by 4-hydroxy-tetrahydrodipicolinate reductase: BN341_12360. Alternatively: 2,3,4,5-Tetrahydrodipicolinate + NADP+ + H2O <=> (2S,4S)-4-Hydroxy-2,3,4,5-tetrahydrodipicolinate + NADPH + H+ (R04199, EC 1.17.1.8). Catalysed by 4-hydroxy-tetrahydrodipicolinate reductase: BN341_12360.
5. 2,3,4,5-Tetrahydrodipicolinate <=> LL-2,6-Diaminoheptanedioate. Reaction R07613. No gene is listed for this step.
6. LL-2,6-Diaminoheptanedioate <=> meso-2,6-Diaminoheptanedioate (R02735, EC 5.1.1.7). Catalysed by diaminopimelate epimerase: BN341_5100.
7. meso-2,6-Diaminoheptanedioate <=> L-Lysine. meso-2,6-Diaminoheptanedioate <=> L-Lysine + CO2 (R00451, EC 4.1.1.20). Catalysed by diaminopimelate decarboxylase: BN341_4410.

## Threonine biosynthesis, aspartate => homoserine => threonine (module M00018, partly present)
1. L-Aspartate <=> 4-Phospho-L-aspartate. Reaction R00480 (BN341_12950), as in step 1 of module M00527.
2. 4-Phospho-L-aspartate <=> L-Aspartate 4-semialdehyde. Reaction R02291 (BN341_2250), as in step 2 of module M00527.
3. L-Aspartate 4-semialdehyde <=> L-Homoserine. L-Homoserine + NAD+ <=> L-Aspartate 4-semialdehyde + NADH + H+ (R01773, EC 1.1.1.3). Catalysed by homoserine dehydrogenase: BN341_12390. Alternatively: L-Homoserine + NADP+ <=> L-Aspartate 4-semialdehyde + NADPH + H+ (R01775, EC 1.1.1.3). Catalysed by homoserine dehydrogenase: BN341_12390.
4. L-Homoserine <=> O-Phospho-L-homoserine. ATP + L-Homoserine <=> ADP + O-Phospho-L-homoserine (R01771, EC 2.7.1.39). Catalysed by homoserine kinase: BN341_18280.
5. O-Phospho-L-homoserine <=> L-Threonine. Reaction R01466. No gene is listed for this step.

## Pantothenate biosynthesis, valine/L-aspartate => pantothenate (module M00119, partly present)
1. L-Valine <=> 3-Methyl-2-oxobutanoic acid. L-Valine + 2-Oxoglutarate <=> 3-Methyl-2-oxobutanoic acid + L-Glutamate (R01214, EC 2.6.1.42). Catalysed by branched-chain amino acid aminotransferase: BN341_12760.
2. 3-Methyl-2-oxobutanoic acid <=> 2-Dehydropantoate. 5,10-Methylenetetrahydrofolate + 3-Methyl-2-oxobutanoic acid + H2O <=> Tetrahydrofolate + 2-Dehydropantoate (R01226, EC 2.1.2.11). Catalysed by 3-methyl-2-oxobutanoate hydroxymethyltransferase: BN341_18190.
3. 2-Dehydropantoate <=> (R)-Pantoate. Reaction R02472. No gene is listed for this step.
4. New starting compound: L-Aspartate <=> beta-Alanine. L-Aspartate <=> beta-Alanine + CO2 (R00489, EC 4.1.1.11, 4.1.1.15). Catalysed by aspartate 1-decarboxylase: BN341_16030; glutamate decarboxylase: BN341_12330.
5. (R)-Pantoate + beta-Alanine <=> Pantothenate. Reaction R02473. No gene is listed for this step.

## C10-C20 isoprenoid biosynthesis, bacteria (module M00364, partly present)
1. Dimethylallyl diphosphate + Isopentenyl diphosphate <=> Geranyl diphosphate. Dimethylallyl diphosphate + Isopentenyl diphosphate <=> Diphosphate + Geranyl diphosphate (R01658, EC 2.5.1.1). Catalysed by farnesyl diphosphate synthase: BN341_16060.
2. Geranyl diphosphate + Isopentenyl diphosphate <=> trans,trans-Farnesyl diphosphate. Geranyl diphosphate + Isopentenyl diphosphate <=> Diphosphate + trans,trans-Farnesyl diphosphate (R02003, EC 2.5.1.10). Catalysed by farnesyl diphosphate synthase: BN341_16060.
3. trans,trans-Farnesyl diphosphate + Isopentenyl diphosphate <=> Geranylgeranyl diphosphate. Reaction R02061. No gene is listed for this step.

## Further reactions
  Acetyl-CoA <=> Acetoacetyl-CoA. 2 Acetyl-CoA <=> CoA + Acetoacetyl-CoA (R00238, EC 2.3.1.9). Catalysed by acetyl-CoA C-acetyltransferase: BN341_16810.
  (R)-2,3-Dihydroxy-3-methylbutanoate <=> 3-Methyl-2-oxobutanoic acid. (R)-2,3-Dihydroxy-3-methylbutanoate <=> 3-Methyl-2-oxobutanoic acid + H2O (R04441, EC 4.2.1.9). Catalysed by dihydroxy-acid dehydratase: BN341_19430.
  (R)-2,3-Dihydroxy-3-methylpentanoate <=> (S)-3-Methyl-2-oxopentanoic acid. (R)-2,3-Dihydroxy-3-methylpentanoate <=> (S)-3-Methyl-2-oxopentanoic acid + H2O (R05070, EC 4.2.1.9). Catalysed by dihydroxy-acid dehydratase: BN341_19430.
  (S)-3-Methyl-2-oxopentanoic acid <=> L-Isoleucine. L-Isoleucine + 2-Oxoglutarate <=> (S)-3-Methyl-2-oxopentanoic acid + L-Glutamate (R02199, EC 2.6.1.42). Catalysed by branched-chain amino acid aminotransferase: BN341_12760.
  Glycolate + Oxygen <=> Glyoxylate + Hydrogen peroxide (R00475, EC 1.1.3.15). Catalysed by glycolate dehydrogenase FAD-linked subunit: BN341_16590.
  Hydrogen peroxide <=> Oxygen. 2 Hydrogen peroxide <=> Oxygen + 2 H2O (R00009, EC 1.11.1.6). Catalysed by catalase: BN341_10210, BN341_3580.
  Demethylmenaquinol <=> Menaquinol. Demethylmenaquinol + S-Adenosyl-L-methionine <=> Menaquinol + S-Adenosyl-L-homocysteine (R09736, EC 2.1.1.163). Catalysed by demethylmenaquinone methyltransferase / 2-methoxy-6-polyprenyl-1,4-benzoquinol methylase: BN341_11950.
  4-Hydroxybenzoate + all-trans-Polyprenyl diphosphate <=> 4-Hydroxy-3-polyprenylbenzoate. all-trans-Polyprenyl diphosphate + 4-Hydroxybenzoate <=> 4-Hydroxy-3-polyprenylbenzoate + Diphosphate (R05000, EC 2.5.1.39). Catalysed by 4-hydroxybenzoate polyprenyltransferase: BN341_10510.
  4-Hydroxy-3-polyprenylbenzoate <=> 2-Polyprenylphenol. 2-Polyprenylphenol + CO2 <=> 4-Hydroxy-3-polyprenylbenzoate (R04985, EC 4.1.1.98). Catalysed by 4-hydroxy-3-polyprenylbenzoate decarboxylase: BN341_19640.
  2-Methoxy-6-all-trans-polyprenyl-1,4-benzoquinol <=> 5-Methoxy-2-methyl-3-(all-trans-polyprenyl)benzene-1,4-diol. S-Adenosyl-L-methionine + 2-Methoxy-6-all-trans-polyprenyl-1,4-benzoquinol <=> S-Adenosyl-L-homocysteine + 5-Methoxy-2-methyl-3-(all-trans-polyprenyl)benzene-1,4-diol (R09737, EC 2.1.1.201). Catalysed by demethylmenaquinone methyltransferase / 2-methoxy-6-polyprenyl-1,4-benzoquinol methylase: BN341_11950.
  D-Mannose 6-phosphate <=> D-Mannose 1-phosphate (R01818, EC 5.4.2.8). Catalysed by phosphomannomutase / phosphoglucomutase: BN341_790.
  D-Mannose 1-phosphate <=> GDP-mannose. GTP + D-Mannose 1-phosphate <=> Diphosphate + GDP-mannose (R00885, EC 2.7.7.13). Catalysed by mannose-1-phosphate guanylyltransferase: BN341_5060.
  Anthraniloyl-CoA <=> 2-Methylquinolin-4-ol. Anthraniloyl-CoA + 2 Malonyl-CoA <=> 2-Methylquinolin-4-ol + 3 CO2 + 3 CoA (R12049, EC 2.3.1.-). Catalysed by acyl carrier protein: BN341_6510.
  Indoleglycerol phosphate <=> Indole. Indoleglycerol phosphate <=> Indole + D-Glyceraldehyde 3-phosphate (R02340, EC 4.2.1.20). Catalysed by tryptophan synthase alpha chain: BN341_4070; tryptophan synthase beta chain: BN341_5190.
  L-Methionine <=> S-Adenosyl-L-methionine. Orthophosphate + Diphosphate + S-Adenosyl-L-methionine <=> ATP + L-Methionine + H2O (R00177, EC 2.5.1.6). Catalysed by S-adenosylmethionine synthetase: BN341_1490.
  Acetyl-CoA + Oxaloacetate <=> Citrate. Citrate + CoA <=> Acetyl-CoA + H2O + Oxaloacetate (R00351, EC 2.3.3.1). Catalysed by citrate synthase: BN341_13160.
  Citrate <=> cis-Aconitate. Citrate <=> cis-Aconitate + H2O (R01325, EC 4.2.1.3). Catalysed by aconitate hydratase 2 / 2-methylisocitrate dehydratase: BN341_10990.
  cis-Aconitate <=> Isocitrate. Isocitrate <=> cis-Aconitate + H2O (R01900, EC 4.2.1.3). Catalysed by aconitate hydratase 2 / 2-methylisocitrate dehydratase: BN341_10990.
  Ammonia <=> L-Glutamine. ATP + L-Glutamate + Ammonia <=> ADP + Orthophosphate + L-Glutamine (R00253, EC 6.3.1.2). Catalysed by glutamine synthetase: BN341_8040.
  L-Glutamine <=> Carbamoyl phosphate. 2 ATP + L-Glutamine + HCO3- + H2O <=> 2 ADP + Orthophosphate + L-Glutamate + Carbamoyl phosphate (R00575, EC 6.3.5.5). Catalysed by carbamoyl-phosphate synthase large subunit: BN341_6920; carbamoyl-phosphate synthase small subunit: BN341_11160.
  Phenylpyruvate <=> L-Phenylalanine. L-Phenylalanine + 2-Oxoglutarate <=> Phenylpyruvate + L-Glutamate (R00694, EC 2.6.1.1). Catalysed by aspartate aminotransferase: BN341_7130.
  trans,trans-Farnesyl diphosphate <=> di-trans,poly-cis-Undecaprenyl diphosphate. trans,trans-Farnesyl diphosphate + 8 Isopentenyl diphosphate <=> di-trans,poly-cis-Undecaprenyl diphosphate + 8 Diphosphate (R06447, EC 2.5.1.31). Catalysed by undecaprenyl diphosphate synthase: BN341_9550.
  trans,trans-Farnesyl diphosphate <=> all-trans-Octaprenyl diphosphate. trans,trans-Farnesyl diphosphate + 5 Isopentenyl diphosphate <=> all-trans-Octaprenyl diphosphate + 5 Diphosphate (R09248, EC 2.5.1.90). Catalysed by octaprenyl-diphosphate synthase: BN341_840.
  Acyl-carrier protein + Malonyl-CoA <=> Malonyl-[acyl-carrier protein]. Malonyl-CoA + Acyl-carrier protein <=> CoA + Malonyl-[acyl-carrier protein] (R01626, EC 2.3.1.39). Catalysed by [acyl-carrier-protein] S-malonyltransferase: BN341_2280.
  Acetyl-CoA <=> Malonyl-CoA. ATP + Acetyl-CoA + HCO3- <=> ADP + Orthophosphate + Malonyl-CoA (R00742, EC 6.4.1.2). Catalysed by acetyl-CoA carboxylase, biotin carboxylase subunit: BN341_7120; acetyl-CoA carboxylase biotin carboxyl carrier protein: BN341_7110.
  Acetaldehyde <=> Acetate. Acetaldehyde + NADP+ + H2O <=> Acetate + NADPH + H+ (R00711, EC 1.2.1.-). Catalysed by aldehyde dehydrogenase: BN341_14870.
  Malonyl-CoA <=> Dodecanoyl-[acyl-carrier protein]. Malonyl-CoA + Acetyl-CoA <=> Dodecanoyl-[acyl-carrier protein] (R11671). Catalysed by 3-oxoacyl-[acyl-carrier protein] reductase: BN341_6500; [acyl-carrier-protein] S-malonyltransferase: BN341_2280.
